Pathway: Fructose and mannose metabolism - Paenarthrobacter sp. YJN-5
KEGG pathway payj00051
Organism: Paenarthrobacter sp. YJN-5 (Prokaryotes > Bacteria > Actinomycetota > Paenarthrobacter)
Genes are placed on KEGG's reference pathway by orthology. The organism may not use every step.
Only part of this genome's gene assignments is listed here.
Class: Metabolism > Carbohydrate metabolism

GDP-Man biosynthesis, Fru-6P => GDP-Man (module M01000, complete in this genome):
(1) D-Fructose 6-phosphate <=> D-Mannose 6-phosphate. D-Mannose 6-phosphate <=> D-Fructose 6-phosphate (R00772, EC 5.3.1.8). Catalysed by mannose-6-phosphate isomerase: manA (HMI59_15160).
(2) D-Mannose 6-phosphate <=> D-Mannose 1-phosphate (R01818, EC 5.4.2.8). Catalysed by phosphomannomutase: HMI59_14790.
(3) D-Mannose 1-phosphate => GDP-mannose. Reaction R00885.

Further reactions:
  D-Fructose => D-Fructose 6-phosphate. ATP + D-Fructose <=> ADP + D-Fructose 6-phosphate (R00760, EC 2.7.1.4). Catalysed by fructokinase: HMI59_19145.
  D-Fructose 1,6-bisphosphate => D-Fructose 6-phosphate. D-Fructose 1,6-bisphosphate + H2O <=> D-Fructose 6-phosphate + Orthophosphate (R00762, EC 3.1.3.11). Catalysed by fructose-1,6-bisphosphatase II: glpX (HMI59_15170).
  L-Rhamnose <=> L-Rhamnulose (R02437, EC 5.3.1.14). Catalysed by L-rhamnose isomerase / sugar isomerase: rhaI (HMI59_02670).
  alpha-D-Glucose <=> D-Fructose (R00878, EC 5.3.1.5). Catalysed by xylose isomerase: xylA (HMI59_02715).
  D-Allose 6-phosphate <=> D-Allulose 6-phosphate (R09030, EC 5.3.1.6). Catalysed by ribose 5-phosphate isomerase B: HMI59_00325.
  D-Mannitol 1-phosphate <=> Mannitol. D-Mannitol 1-phosphate + H2O <=> Mannitol + Orthophosphate (R02167, EC 3.1.3.22). Catalysed by mannitol-1-/sugar-/sorbitol-6-phosphatase: HMI59_00640.

Modules complete in this genome:
  GDP-Man biosynthesis, Fru-6P => GDP-Man (M01000)
